Peptidoglycan biosynthesis in Peptoniphilus senegalensis JC140
Subsystem of 1033744.3 (emmamglass/ProbioticsAndWomensHealth), a genome-scale metabolic model of Peptoniphilus senegalensis JC140. It holds 8 reactions and 10 genes.
The model file names no subsystems; reactions are grouped by the subsystem or pathway that their identifiers have in BiGG, VMH, KEGG or MetaCyc, so a group may be only a fragment of its pathway.
The model names genes by KEGG entries, such as slac:SKTS_14590. These are probably homologs, not this organism's own genes.

reaction | equation | compartment | EC | gene rule | PMID
Udp-N-Acetylmuramoyl-L-Alanyl-D-Glutamyl-L-Lysine:Alanyl-D-Alanine Ligase (Adp-Forming) | UDP-N-acetylmuramoyl-L-alanyl-D-glutamyl-L-lysine + ATP + Ala-Ala ⇌ UDP-N-acetylmuramoyl-L-alanyl-D-glutamyl-L-lysyl-D-alanyl-D-alanine + ADP + Phosphate + H+ | cytosol | 6.3.2.10 | slac:SKTS_14590 or dsf:UWK_01734 or hmo:HM1_1592 or phar:NCTC13077_01362 | -
Undecaprenyl-diphosphate phosphohydrolase | Bactoprenyl diphosphate + H2O → Phosphate + 2 H+ + Undecaprenylphosphate | cytosol | 3.6.1.27 | phar:NCTC13077_01564 or cac:CA_C2438 or cchv:BTM20_10835 | -
Udpmurac(Oyl-L-Ala-D-Gamma-Glu-L-Lys-D-Ala-D-Ala):Undecaprenyl-Phosphate Phospho-N-Acetylmuramoyl-Pentapeptide-Transferase | UDPMurAc(oyl-L-Ala-D-gamma-Glu-L-Lys-D-Ala-D-Ala) + Undecaprenylphosphate ⇌ MurAc(oyl-L-Ala-D-gamma-Glu-L-Lys-D-Ala-D-Ala)-diphospho- undecaprenol + UMP | cytosol | 2.7.8.13 | phar:NCTC13077_00745 | -
Udp-N-Acetylmuramoyl-L-Alanyl-Gamma-D-Glutamyl-Meso-2,6-Diaminopimeloyl-D-Alanyl-D-Alanine:Undecaprenyl-Phosphate Phospho-N-Acetylmuramoyl-Pentapeptide-Transferase | Undecaprenylphosphate + UDP-N-acetylmuramoyl-L-alanyl-D-glutamyl-6-carboxy-L-lysyl-D-alanyl- D-alanine ⇌ UMP + Undecaprenyl-diphospho-N-acetylmuramoyl-L-alanyl-D-glutamyl-meso-2-6-diaminopimeloyl-D-alanyl-D-alanine | cytosol | 2.7.8.13 | phar:NCTC13077_00745 | -
Udp-N-Acetyl-D-Glucosamine:Undecaprenyl-Diphospho-N-Acetylmuramoyl-L-Alanyl-Gamma-D-Glutamyl-Meso-2,6-Diaminopimeloyl-D-Alanyl-D-Alanine 4-Beta-N-Acetylglucosaminlytransferase | Undecaprenyl-diphospho-N-acetylmuramoyl-L-alanyl-D-glutamyl-meso-2-6-diaminopimeloyl-D-alanyl-D-alanine + UDP-N-acetylglucosamine ⇌ Undecaprenyl-diphospho-N-acetylmuramoyl--N-acetylglucosamine-L-ala-D-glu-meso-2-6-diaminopimeloyl-D-ala-D-ala + UDP | cytosol | 2.4.1.227 | phar:NCTC13077_00748 or lxy:O159_16300 | -
Udp-N-Acetyl-D-Glucosamine:N-Acetyl-Alpha-D-Muramyl(Oyl-L-Ala-Gamma-D-Glu-L-Lys-D-Ala-D-Ala)-Diphosphoundecaprenol 4-Beta-N-Acetylglucosaminlytransferase | MurAc(oyl-L-Ala-D-gamma-Glu-L-Lys-D-Ala-D-Ala)-diphospho- undecaprenol + UDP-N-acetylglucosamine ⇌ Undecaprenyl-diphospho-N-acetylmuramoyl-(N-acetylglucosamine)-L-alanyl-gamma-D-glutamyl-L-lysyl-D-alanyl-D-alanine + UDP | cytosol | 2.4.1.227 | phar:NCTC13077_00748 or lxy:O159_16300 | -
UDP-N-acetylmuramoyl-L-alanyl-D-glutamate:L-lysine ligase | ATP + L-Lysine + UDP-N-acetylmuramoyl-L-alanyl-D-glutamate → UDP-N-acetylmuramoyl-L-alanyl-gamma-D-glutamyl-L-lysine + ADP + Phosphate + H+ | cytosol | 6.3.2.7 | - | -
UDP-N-acetylmuramoyl-L-alanyl-D-glutamyl-L-lysine:alanyl-D-alanine | ATP + Ala-Ala + UDP-N-acetylmuramoyl-L-alanyl-gamma-D-glutamyl-L-lysine → UDPMurAc(oyl-L-Ala-D-gamma-Glu-L-Lys-D-Ala-D-Ala) + ADP + Phosphate + H+ | cytosol | 6.3.2.10 | - | -